One subsystem of Path2Models BMID000000141960, a genome-scale metabolic model of Xanthomonas campestris pv. campestris (strain ATCC 33913 / NCPPB 528 / LMG 568): 2 reactions and 2 genes.
The model assigns no subsystems; reactions are grouped by the KEGG pathway of their KEGG reaction, so a group may be only a fragment of its pathway. Arrows are two-way because the pipeline did not curate directions.

- CoA + 3-oxo-3-phenylpropionyl-CoA ⇌ acetyl-CoA(4-) + benzoyl-CoA in the intracellular. R05506 (EC 2.3.1.-, 2.3.1.16), encoded by XCC1978.
- H(+) + NADH(2-) + ethylbenzene + dioxygen ⇌ cis-1,2-dihydro-3-ethylcatechol + NAD(+) in the intracellular. R05440 (EC 1.14.12.-), encoded by XCC2771.

Genes: XCC1978, XCC2771

Subsystem: Ethylbenzene degradation